Phospholipid Biosynthesis CL(10:0/16:1(9Z)/20:1(11Z)/22:0) (PW757146)

Organism: Escherichia coli
Category: Metabolic

Description:
Phospholipids are membrane components in E. coli. The major phospholipids of E. coli are phosphatidylethanolamine, phosphatidylglycerol and cardiolipin. All phospholipids contain sn-glycerol-3-phosphate esterified with fatty acids at the sn-1 and sn-2 positions. The reaction starts from a glycerone phosphate (dihydroxyacetone phosphate) produced in glycolysis. The glycerone phosphate is transformed to a sn-glycerol 3-phosphate (glycerol 3 phosphate) by NADPH driven glycerol-3-phosphate dehydrogenase. Sn-glycerol 3-phosphate is transformed to a 1-acyl-sn-glycerol 3-phosphate(1-oleyl-2-lyso-phosphatidate , 1-palmitoylglycerol 3-phosphate , 1-stearoyl-sn-glycerol 3-phosphate). This can be achieve by a sn-glycerol-3-phosphate 1-0-acyltransferase that interacts either with a long-chain acyl-CoA or with an acyl-[acp]. The 1-acyl-sn-glycerol 3-phosphate is transformed into a 1,2-diacyl-sn-glycerol 3-phosphate through a 1-acylglycerol-3-phosphate O-acyltransferase. This compound is then converted into a CPD-diacylglycerol through a CTP (phosphatidate cytididyltransferase. CPD-diacylglycerol can be transformed either to a L-1-phosphatidylserine or a L-1-phosphatidylglycerol-phosphate through a phosphatidylserine synthase or a phosphatidylglycerophosphate synthase respectively. The L-1-phosphatidylserine transforms into L-1-phosphatidylethanolamine through a phosphatidylserine decarboxylase, o the other hand L-1-phosphatidylglycerol-phosphate gets transformed into a L-1-phosphatidyl-glycerol through a phosphatidylglycerophosphatase. These 2 products combines produce a cardiolipin and a ethanolamine. The L-1 phosphatidyl-glycerol can also interact with cardiolipin synthase resulting in a glycerol and a cardiolipin.

References:
PMID 26443744